One subsystem of Path2Models BMID000000141235, a genome-scale metabolic model of Trichodesmium erythraeum (strain IMS101): 6 reactions and 9 genes.
The model assigns no subsystems; reactions are grouped by the KEGG pathway of their KEGG reaction, so a group may be only a fragment of its pathway. Arrows are two-way because the pipeline did not curate directions.

reaction | equation | compartment | EC | gene rule | PMID
L-Alanine:NAD+ oxidoreductase (deaminating) | H2O + L-alanine zwitterion + NAD(+) ⇌ H(+) + NADH(2-) + NH4(+) + pyruvate | intracellular | 1.4.1.1 | Tery_3174 or MetaCyc_GJDR_3205_MONOMER | -
L-glutamate:NAD+ oxidoreductase (deaminating) | H2O + NAD(+) + L-glutamate ⇌ H(+) + NADH(2-) + NH4(+) + 2-oxoglutarate | intracellular | 1.4.1.2, 1.4.1.3, 1.4.1.4 | Tery_4311 or Tery_0293 or Tery_3525 | -
Taurine, 2-oxoglutarate:O2 oxidoreductase (sulfite-forming) | CO(2) + ammonioacetaldehyde + succinate(2-) + HSO(3)(-) ⇌ 2-oxoglutarate + taurine + dioxygen | intracellular | 1.14.11.17 | Tery_3110 or MetaCyc_GJDR_3139_MONOMER | -
(5-L-glutamyl)-peptide:taurine 5-glutamyltransferase | taurine + (5-L-Glutamyl)-peptide ⇌ a peptide + 5-Glutamyl-taurine | intracellular | 2.3.2.2 | Tery_0909 or Tery_2633 | -
acetyl-CoA:phosphate acetyltransferase | CoA + acetyl phosphate(2-) ⇌ acetyl-CoA(4-) + phosphate | intracellular | 2.3.1.8 | - | -
ATP:acetate phosphotransferase | acetyl phosphate(2-) + ADP ⇌ acetate + ATP | intracellular | 2.7.2.1, 2.7.2.15 | - | -

Subsystem: Taurine and hypotaurine metabolism